KBase model GCF_001447335.1: Fatty Acid Degradation
Organism: Aeromonas schubertii
7 reactions and 11 genes.
The model file names no subsystems; reactions are grouped by the subsystem or pathway that their identifiers have in BiGG, VMH, KEGG or MetaCyc, so a group may be only a fragment of its pathway.

1. (S)-3-Hydroxybutanoyl-CoA:NAD+ oxidoreductase, EC 1.1.1.211, 1.1.1.35
   NAD + (S)-3-Hydroxybutyryl-CoA ⇌ NADH + H+ + Acetoacetyl-CoA  (cytosol)
   Genes: WL1483_RS09810 and WL1483_RS00245

2. Acetyl-CoA:acetyl-CoA C-acetyltransferase, EC 2.3.1.9
   2 Acetyl-CoA ⇌ CoA + Acetoacetyl-CoA  (cytosol)
   Genes: (WL1483_RS09805 and WL1483_RS00240 and WL1483_RS11365) or (WL1483_RS09805 and WL1483_RS00240 and WL1483_RS11365)

3. acyl-CoA dehydrogenase (octanoyl-CoA)
   NADH + H+ + (2E)-Octenoyl-CoA → NAD + Octanoyl-CoA  (cytosol)
   Genes: WL1483_RS13645 and WL1483_RS13820

4. acyl-CoA dehydrogenase (tetradecanoyl-CoA)
   NADH + H+ + (2E)-Tetradecenoyl-CoA → NAD + Myristoyl-CoA  (cytosol)
   Genes: WL1483_RS13645 and WL1483_RS13820

5. (S)-3-Hydroxybutanoyl-CoA 3-epimerase, EC 5.1.2.3
   (S)-3-Hydroxybutyryl-CoA ⇌ (R)-3-Hydroxybutanoyl-CoA  (cytosol)
   Genes: WL1483_RS09810 and WL1483_RS00245

6. (S)-3-Hydroxybutanoyl-CoA hydro-lyase, EC 4.2.1.-, 4.2.1.17, 4.2.1.55
   (S)-3-Hydroxybutyryl-CoA ⇌ H2O + Crotonyl-CoA  (cytosol)
   Genes: WL1483_RS00245 and WL1483_RS12985 and WL1483_RS09810 and WL1483_RS04400 and WL1483_RS14075

7. Butanoyl-CoA:oxygen 2-oxidoreductase, EC 1.3.3.6, 1.3.8.1, 1.3.99.-
   Crotonyl-CoA + FADH2 → FAD + H+ + Butyryl-CoA  (cytosol)
   Genes: WL1483_RS13000

Genes: WL1483_RS09810, WL1483_RS00245, WL1483_RS09805, WL1483_RS00240, WL1483_RS11365, WL1483_RS13645, WL1483_RS13820, WL1483_RS13000, WL1483_RS12985, WL1483_RS04400, WL1483_RS14075